AGORA2 Enterococcus faecalis B4163: Phenylalanine metabolism
Organism: Enterococcus faecalis B4163
11 reactions and 14 genes.

reaction | equation | compartment | EC | gene rule | PMID
DDPA: 3-deoxy-D-arabino-heptulosonate 7-phosphate synthetase | D-Erythrose 4-phosphate + Water + Phosphoenolpyruvate => 2-Dehydro-3-deoxy-D-arabino-heptonate 7-phosphate + hydrogenphosphate | cytosol | 4.1.2.15 | SQA_RS12590 and unknown genes | -
DHQS: 3-dehydroquinate synthase | 2-Dehydro-3-deoxy-D-arabino-heptonate 7-phosphate => 3-Dehydroquinate + hydrogenphosphate | cytosol | 4.2.3.4 | SQA_RS12595 | -
DHQTi: 3-dehydroquinate dehydratase, irreversible | 3-Dehydroquinate => 3-Dehydroshikimate + Water | cytosol | 4.2.1.10 | SQA_RS13390 | -
SHK3Dr: shikimate dehydrogenase | 3-Dehydroshikimate + proton + Nicotinamide adenine dinucleotide phosphate - reduced <=> Nicotinamide adenine dinucleotide phosphate + Shikimate | cytosol | 1.1.1.25 | SQA_RS12585 | -
SHKK: shikimate kinase | ATP + Shikimate => ADP + proton + Shikimate 5-phosphate | cytosol | 2.7.1.71 | 1157402.3.1919_1.peg | -
PSCVT: 3-phosphoshikimate 1-carboxyvinyltransferase | Phosphoenolpyruvate + Shikimate 5-phosphate <=> 5-O-(1-Carboxyvinyl)-3-phosphoshikimate + hydrogenphosphate | cytosol | 2.5.1.19 | 1157402.3.1918.peg | -
CHORS: chorismate synthase | 5-O-(1-Carboxyvinyl)-3-phosphoshikimate => chorismate + hydrogenphosphate | cytosol | 4.2.3.5 | 1157402.3.1916.peg | -
CHORM: chorismate mutase | chorismate => Prephenate | cytosol | 5.4.99.5 | 1157402.3.1438_10.peg or 1157402.3.23_10.peg or 1157402.3.568_10.peg | -
LARGNAT: L-arogenate:2-oxoglutarate aminotransferase | L-Arogenate + Oxaloacetate <=> L-aspartate + Prephenate | cytosol | 2.6.1.57 | 1157402.3.1271_21.peg or 1157402.3.2628_21.peg or 1157402.3.483_21.peg | -
PPNDH: prephenate dehydratase | proton + Prephenate => Carbon dioxide + Water + keto-phenylpyruvate | cytosol | 4.2.1.51 | 1157402.3.1920_13.peg | -
PHETA1: Phenylalanine Transaminase | 2-Oxoglutarate + L-phenylalanine <=> L-glutamate + keto-phenylpyruvate | cytosol | 2.6.1.1, 2.6.1.42, 2.6.1.5, 2.6.1.57, 2.6.1.58, 2.6.1.9 | 1157402.3.1271_21.peg or 1157402.3.2628_21.peg or 1157402.3.483_21.peg | -

Genes: 1157402.3.1438_10.peg, 1157402.3.23_10.peg, 1157402.3.568_10.peg, 1157402.3.1916.peg, SQA_RS12590, SQA_RS12595, SQA_RS13390, 1157402.3.1271_21.peg, 1157402.3.2628_21.peg, 1157402.3.483_21.peg, 1157402.3.1920_13.peg, 1157402.3.1918.peg, SQA_RS12585, 1157402.3.1919_1.peg